One subsystem of 860.19 (emmamglass/Bacterial_Pathogens_GENRE_Database), a genome-scale metabolic model of Fusobacterium periodonticum: 14 reactions and 13 genes.
The model file names no subsystems; reactions are grouped by the subsystem or pathway that their identifiers have in BiGG, VMH, KEGG or MetaCyc, so a group may be only a fragment of its pathway.
Identifiers like fpei:C4N17_06825 are KEGG genes, often of other species, which seem to stand in for this genome's matching genes.

1. 2-Oxosuccinamate amidohydrolase, EC 3.5.1.-, 3.5.1.3
   2-Oxosuccinamate + H2O <-> NH3 + Oxaloacetate  (cytosol)
   Genes: fpei:C4N17_06825

2. 2-oxoglutarate-glutamate aminotransferase, EC 2.6.1.1
   2-Oxoglutarate + L-Aspartate <-> L-Glutamate + Oxaloacetate  (cytosol)
   Genes: fpei:C4N17_04590

3. GLUDC, EC 4.1.1.15
   L-Glutamate + H+ -> GABA + CO2  (cytosol)
   Genes: fpei:C4N17_12175

4. Glucosamine--Fructose-6-Phosphate Aminotransferase (Isomerizing), EC 2.6.1.16
   L-Glutamine + D-fructose-6-phosphate <-> D-Glucosamine phosphate + L-Glutamate  (cytosol)
   Genes: fpei:C4N17_12135

5. Glutamate-Ammonia Ligase, EC 6.3.1.2
   ATP + NH3 + L-Glutamate -> ADP + Phosphate + L-Glutamine + H+  (cytosol)
   Genes: fpei:C4N17_00925

6. GLUN, EC 3.5.1.2, 3.5.1.38, 6.3.5.4
   H2O + L-Glutamine -> NH3 + L-Glutamate  (cytosol)
   Genes: fpei:C4N17_05590 or fpei:C4N17_07255 or fpei:C4N17_05595

7. L-Glutamate:NAD+ oxidoreductase (deaminating), EC 1.4.1.2, 1.4.1.3, 1.4.1.4
   H2O + NAD + L-Glutamate <-> NADH + NH3 + 2-Oxoglutarate + H+  (cytosol)
   Genes: fpei:C4N17_07020

8. GOGAT, EC 1.4.1.13
   NADP + 2 L-Glutamate <-> NADPH + 2-Oxoglutarate + L-Glutamine + H+  (cytosol)
   Genes: dtn:DTL3_1652

9. Glutamate Dehydrogenase 2, EC 1.4.1.3, 1.4.1.4
   H2O + NADP + L-Glutamate <-> NADPH + NH3 + 2-Oxoglutarate + H+  (cytosol)
   Genes: dtn:DTL3_1652

10. 2-Oxoglutaramate amidohydrolase, EC 3.5.1.-, 3.5.1.111, 3.5.1.3
   2-Oxoglutaramate + H2O <-> NH3 + 2-Oxoglutarate  (cytosol)
   Genes: fpei:C4N17_06825

11. Succinate-Semialdehyde Dehydrogenase (Nad(P)+), EC 1.2.1.16, 1.2.1.79
   H2O + NADP + 4-Oxobutanoate <-> NADPH + Succinate + 2 H+  (cytosol)

12. ASNN, EC 3.5.1.1, 3.5.1.38
   L-Asparagine + H2O -> NH3 + L-Aspartate  (cytosol)
   Genes: fpei:C4N17_04185

13. L-ASPARTATE-OXIDASE-RXN, EC 1.4.3.16, 1.4.3.2
   H2O + O2 + L-Aspartate -> NH3 + H2O2 + Oxaloacetate  (cytosol)
   Genes: fpei:C4N17_10895

14. L-Aspartate:ammonia ligase (AMP-forming), EC 6.3.1.1, 6.3.5.4
   ATP + NH3 + L-Aspartate -> PPi + AMP + 2 H+ + L-Asparagine  (cytosol)
   Genes: fpei:C4N17_03630

Genes: fpei:C4N17_12175, fpei:C4N17_05590, fpei:C4N17_07255, fpei:C4N17_05595, fpei:C4N17_04590, fpei:C4N17_12135, fpei:C4N17_00925, fpei:C4N17_04185, fpei:C4N17_07020, fpei:C4N17_10895, fpei:C4N17_03630, dtn:DTL3_1652, fpei:C4N17_06825

Subsystem: Alanine, aspartate and glutamate metabolism